workspaceWorkingMsiModel25Aug (franciscozorrilla/Chalmers-iGEM2018), a genome-scale metabolic model of an organism or community that the file does not name: subsystems with one or two reactions

Nitrogen metabolism
1. HMR_5407, EC 4.2.1.1
   CO2 + H2O <=> carbonate  (system)

Fatty acid desaturation (odd-chain)
1. Stearoyl Coenzyme A 9-Desaturase, EC 1.14.19.1
   H+ + heptadecanoyl-CoA + NADPH + O2 => (10Z)-heptadecenoyl-CoA + 2 H2O + NADP+  (system)
2. Stearoyl Coenzyme A 9-Desaturase, EC 1.14.19.1
   H+ + heptadecanoyl-CoA + NADPH + O2 => 9-heptadecenoyl-CoA + 2 H2O + NADP+  (system)

Carnitine shuttle (mitochondrial)
1. HMR_2745, EC 2.3.1.7
   CoA + linoleic-carnitine => L-carnitine + linoleoyl-CoA  (system)

Glucocorticoid biosynthesis
1. 3Beta-Hydroxy-Delta5-Steroid Dehydrogenase, EC 1.1.1.145
   NAD+ + pregnenolone => H+ + NADH + pregn-5-ene-3,20-dione  (system)
2. Steroid Delta-Isomerase, EC 5.3.3.1
   pregn-5-ene-3,20-dione => progesterone  (system)

Bile acid recycling
1. Steryl-Sulfatase, EC 3.1.6.2
   H+ + H2O + sulfoglycolithocholate => glycolithocholate + sulfate  (system)
2. HMR_1848, EC 6.2.1.7
   ATP + cholate + CoA => AMP + choloyl-CoA + PPi  (system)

Transport, extracellular
1. HMR_1853
   2 ATP + 2 H2O => 2 ADP + 2 Pi  (system)

Ascorbate and aldarate metabolism
1. HMR_6396
   dehydroascorbic acid + H+ + NADPH => ascorbate + NADP+  (system)

Vitamin B12 metabolism
1. HMR_8615, EC 2.5.1.17
   ATP + cob(II)alamin + H+ <=> cob(I)alamin + triphosphate  (system)
2. HMR_8616, EC 2.5.1.17
   ATP + cob(I)alamin + H+ <=> cobamide-coenzyme + triphosphate  (system)

Miscellaneous
1. HMR_4201, EC 1.11.1.6, 1.11.1.7
   H2O2 + methanol => formaldehyde + 2 H2O  (system)
2. HMR_4202, EC 1.1.1.244
   methanol + NAD+ => formaldehyde + H+ + NADH  (system)